Purine catabolism in Bacteroides sp. 3_1_33FAA
Subsystem of AGORA 1.03 Bacteroides sp. 3_1_33FAA, a genome-scale metabolic model of Bacteroides sp. 3_1_33FAA. It holds 12 reactions and 8 genes.

- 5-amino-1-(5-phospho-D-ribosyl)imidazole-4-carboxylate + H+ -> 5-amino-1-(5-phospho-D-ribosyl)imidazole + CO2 in the cytosol. 5aizc decarboxylase, encoded by 457391.3.peg.3344.
- 5-Hydroxy-2-oxo-4-ureido-2,5-dihydro-1H-imidazole-5-carboxylate + H+ -> (R)-Allantoin + CO2 in the cytosol. R06605 (unclear reaction, KEGG), no gene assigned.
- 5-Hydroxy-2-oxo-4-ureido-2,5-dihydro-1H-imidazole-5-carboxylate + H+ -> Allantoin + CO2 in the cytosol. 2-oxo-4-hydroxy-4-carboxy-5-ureidoimidazoline decarboxylase, no gene assigned.
- 5-Hydroxyisourate + H2O <-> Allantoin + CO2 in the cytosol. RE3352C, no gene assigned.
- H2O + IMP -> Inosine + phosphate in the cytosol. 5-Nucleotidase (IMP) (EC 3.1.3.5, 3.1.3.99), encoded by (457391.3.peg.1243 and 457391.3.peg.1244) or 457391.3.peg.293.
- Inosine + phosphate <-> Hypoxanthine + alpha-D-Ribose 1-phosphate in the cytosol. Purine-Nucleoside Phosphorylase (Inosine) (EC 2.4.2.1, 2.4.2.15), encoded by 457391.3.peg.4159 or 457391.3.peg.4408.
- Deoxyinosine + phosphate <-> 2-Deoxy-D-ribose 1-phosphate + Hypoxanthine in the cytosol. Purine-Nucleoside Phosphorylase (Deoxyinosine) (EC 2.4.2.1, 2.4.2.4), encoded by 457391.3.peg.4159 or 457391.3.peg.4408.
- 2-deoxyadenosine + phosphate <-> 2-Deoxy-D-ribose 1-phosphate + Adenine in the cytosol. Purine-Nucleoside Phosphorylase (Deoxyadenosine) (EC 2.4.2.1), encoded by 457391.3.peg.4159 or 457391.3.peg.4408.
- Deoxyguanosine + phosphate <-> 2-Deoxy-D-ribose 1-phosphate + Guanine in the cytosol. Purine-Nucleoside Phosphorylase (Deoxyguanosine) (EC 2.4.2.1, 2.4.2.4), encoded by 457391.3.peg.4159 or 457391.3.peg.4408.
- Guanine + H2O + H+ -> Ammonium + Xanthine in the cytosol. Guanine Deaminase (EC 3.5.4.3), encoded by 457391.3.peg.3988.
- 5-Phospho-alpha-D-ribose 1-diphosphate + Xanthine -> Diphosphate + Xanthosine 5-phosphate in the cytosol. xanthine phosphoribosyltransferase (EC 2.4.2.22, 2.4.2.8), encoded by 457391.3.peg.538.
- Guanosine + phosphate <-> Guanine + alpha-D-Ribose 1-phosphate in the cytosol. Purine-Nucleoside Phosphorylase (Guanosine) (EC 2.4.2.1, 2.4.2.15), encoded by 457391.3.peg.4159 or 457391.3.peg.4408.